Path2Models BMID000000140264: Lipoic acid metabolism
Organism: Escherichia coli O1:K1 / APEC
6 reactions and 3 genes.
The model assigns no subsystems; reactions are grouped by the KEGG pathway of their KEGG reaction, so a group may be only a fragment of its pathway. Arrows are two-way because the pipeline did not curate directions.

1. R07771, EC 2.7.7.63
   AMP + a [lipoyl-carrier protein] N6-lipoyl-L-lysine <=> lipoyl-AMP(1-) + apoprotein  (intracellular)
   Genes: APECO1_1995

2. ATP:lipoate adenylyltransferase, EC 2.7.7.63
   H(+) + lipoate + ATP <=> diphosphate(3-) + lipoyl-AMP(1-)  (intracellular)
   Genes: APECO1_1995

3. lipoyl-[acp]:protein N6-lipoyltransferase, EC 2.3.1.181
   holo-[acyl-carrier protein] + a [lipoyl-carrier protein] N6-lipoyl-L-lysine <=> Lipoyl-[acp] + apoprotein  (intracellular)
   Genes: APECO1_1425

4. octanoyl-[acp]:sulfur sulfurtransferase, EC 2.8.1.8
   2 5'-deoxyadenosine + 2 L-methionine zwitterion + Lipoyl-[acp] <=> 2 S-adenosyl-L-methionine + 2 a sulfur acceptor + octanoyl-[acyl-carrier protein]  (intracellular)
   Genes: APECO1_1427

5. protein N6-(octanoyl)lysine:sulfur sulfurtransferase, EC 2.8.1.8
   2 5'-deoxyadenosine + 2 L-methionine zwitterion + a [lipoyl-carrier protein] N6-lipoyl-L-lysine <=> 2 S-adenosyl-L-methionine + Protein N6-(octanoyl)lysine + 2 a sulfur acceptor  (intracellular)
   Genes: APECO1_1427

6. octanoyl-[acp]:protein N6-octanoyltransferase, EC 2.3.1.181
   apoprotein + octanoyl-[acyl-carrier protein] <=> Protein N6-(octanoyl)lysine + holo-[acyl-carrier protein]  (intracellular)
   Genes: APECO1_1425